Pathway: Phosphotransferase system (PTS) - Burkholderia sp. HB1
KEGG pathway buq02060
Organism: Burkholderia sp. HB1 (Prokaryotes > Bacteria > Betaproteobacteria > Burkholderia)
Genes are placed on KEGG's reference pathway by orthology. The organism may not use every step.
Class: Environmental Information Processing > Membrane transport

The phosphoenolpyruvate (PEP)-dependent phosphotransferase system (PTS) is a major mechanism used by bacteria for uptake of carbohydrates, particularly hexoses, hexitols, and disaccharides, where the source of energy is from PEP. The PTS consists of two general components, enzyme I (EI) and histidine phosphocarrier protein (HPr), and of membrane-bound sugar specific permeases (enzymes II). Each enzyme II (EII) complex consists of one or two hydrophobic integral membrane domains (domains C and D) and two hydrophilic domains (domains A and B). EII complexes may exist as distinct proteins or as a single multidomain protein. The PTS catalyzes the uptake of carbohydrates and their conversion into their respective phosphoesters during transport. There are four successive phosphoryl transfers in the PTS. Initial autophosphorylation of EI, using PEP as a substrate, is followed by transfer of the phosphoryl group from EI to HPr. EIIA catalyzes the self-phosphoryl transfer from HPr after which the phosphoryl group is transferred to histidine or cysteine residues of EIIB. The sugar is transported through the membrane-bound EIIC and is phosphorylated by the appropriate sugar-specific EIIB.

Interactions and regulation (reference wiring, genes placed by orthology)
  Key: -> activation, -| inhibition, => induced expression, =| repressed expression, --- binding, -+- dissociation, ..> indirect effect, -/- lost interaction, ... state change.
  AC233_01500 [ptsI] -> AC233_01495 [ptsH]/AC233_31060 [ptsH] (phosphorylation)
  AC233_01495 [ptsH]/AC233_31060 [ptsH] -> AC233_01665 [nagE]; AC233_01490 [manXa] (phosphorylation)
  AC233_01490 [manXa] is linked to D-Mannose 6-phosphate (relation type not given)
  AC233_01665 [nagE] is linked to N-Acetyl-D-glucosamine 6-phosphate (relation type not given)
  AC233_01500 [ptsI] -> AC233_01660 [fruB] group (AC233_01660 [fruB], AC233_28325 [fruB], AC233_01495 [ptsH], AC233_31060 [ptsH]) (phosphorylation)
  AC233_01660 [fruB] group -> AC233_28315 [fruA] (phosphorylation)
  D-Mannose is linked to AC233_01490 [manXa] (relation type not given)
  AC233_28320 [fruK] is linked to beta-D-Fructose 1,6-bisphosphate (relation type not given)
  N-Acetyl-D-glucosamine is linked to AC233_01665 [nagE] (relation type not given)
  Nitrogen is linked to AC233_01785 [ptsN] (relation type not given)

Genes
  AC233_01500: phosphoenolpyruvate-protein phosphotransferase [K08483; EC 2.7.3.9]
  AC233_01495: phosphocarrier protein HPr [K02784]
  AC233_31060: phosphate ABC transporter permease [K02784]
  AC233_01665: PTS N-acetyl-D-glucosamine transporter [K02804; EC 2.7.1.193]
  AC233_01490: PTS mannose transporter subunit IIA [K02793; EC 2.7.1.191]
  AC233_01660: PTS glucose transporter subunit IIA [K23993; EC 2.7.3.9, 2.7.1.202]
  AC233_28325: PTS fructose transporter subunit IIA [K23993; EC 2.7.3.9, 2.7.1.202]
  AC233_28315: PTS fructose transporter subunit IIBC [K02770; EC 2.7.1.202]
  AC233_28320: 1-phosphofructokinase [K00882; EC 2.7.1.56]
  AC233_01785: PTS sugar transporter subunit IIA [K02806; EC 2.7.1.-]
